One subsystem of CHCC6086 (Chrats-Melkonian/mi_cheese), a genome-scale metabolic model of an organism or community that the file does not name: 4 reactions and 4 genes.
The model file names no subsystems; reactions are grouped by the subsystem or pathway that their identifiers have in BiGG, VMH, KEGG or MetaCyc, so a group may be only a fragment of its pathway.

- AMP + Inorganic triphosphate <=> ADP + Diphosphate in the cytosol. Adenylate kinase (Inorganic triphosphate) (EC 2.7.4.3), encoded by CHCC6086_ID_1_182.
- CMP + H+ + H2O => Ammonium + UMP in the cytosol. CMP deaminase (EC 3.5.4.12), encoded by CHCC6086_ID_11_89.
- ATP + Ammonium + UTP => ADP + CTP + 2 H+ + Phosphate in the cytosol. CTP synthase  NH3 (EC 6.3.4.2), encoded by CHCC6086_ID_15_164.
- H+ + H2O + 5-Methylcytosine <=> Ammonium + Thymine in the cytosol. 5-Methylcytosine aminohydrolase (EC 3.5.4.1), encoded by CHCC6086_ID_6_64.

Subsystem: Nucleotide Metabolism